ViNE_precursor (diCenzo-GC/ViNE_Reconstruction): NAD/NADH phosphorylation and dephosphorylation
Organism: an organism or community that the file does not name
43 reactions and 31 genes.

1. NAD+ kinase
   NoduleI_ATP + NoduleI_NAD → NoduleI_PROTON + NoduleI_ADP + NoduleI_NADP  (H)
   Genes: NoduleI_MtrunA17Chr1g0159621 or NoduleI_MtrunA17Chr3g0125211

2. NADH kinase
   NoduleI_ATP + NoduleI_NADH → NoduleI_PROTON + NoduleI_ADP + NoduleI_NADPH  (compartment X)
   Genes: NoduleI_MtrunA17Chr2g0314661

3. NAD+ kinase
   NoduleIId_ATP + NoduleIId_NAD → NoduleIId_PROTON + NoduleIId_ADP + NoduleIId_NADP  (H)
   Genes: NoduleIId_MtrunA17Chr1g0159621 or NoduleIId_MtrunA17Chr3g0125211

4. NADH kinase
   NoduleIId_ATP + NoduleIId_NADH → NoduleIId_PROTON + NoduleIId_ADP + NoduleIId_NADPH  (compartment X)
   Genes: NoduleIId_MtrunA17Chr2g0314661

5. NAD+ kinase
   NoduleIIp_ATP + NoduleIIp_NAD → NoduleIIp_PROTON + NoduleIIp_ADP + NoduleIIp_NADP  (H)
   Genes: NoduleIIp_MtrunA17Chr1g0159621 or NoduleIIp_MtrunA17Chr3g0125211

6. NADH kinase
   NoduleIIp_ATP + NoduleIIp_NADH → NoduleIIp_PROTON + NoduleIIp_ADP + NoduleIIp_NADPH  (compartment X)
   Genes: NoduleIIp_MtrunA17Chr2g0314661

7. NAD+ kinase
   NoduleIZ_ATP + NoduleIZ_NAD → NoduleIZ_PROTON + NoduleIZ_ADP + NoduleIZ_NADP  (H)
   Genes: NoduleIZ_MtrunA17Chr1g0159621 or NoduleIZ_MtrunA17Chr3g0125211

8. NADH kinase
   NoduleIZ_ATP + NoduleIZ_NADH → NoduleIZ_PROTON + NoduleIZ_ADP + NoduleIZ_NADPH  (compartment X)
   Genes: NoduleIZ_MtrunA17Chr2g0314661

9. NAD+ kinase
   NoduleIII_ATP + NoduleIII_NAD → NoduleIII_PROTON + NoduleIII_ADP + NoduleIII_NADP  (H)
   Genes: NoduleIII_MtrunA17Chr1g0159621 or NoduleIII_MtrunA17Chr3g0125211

10. NADH kinase
   NoduleIII_ATP + NoduleIII_NADH → NoduleIII_PROTON + NoduleIII_ADP + NoduleIII_NADPH  (compartment X)
   Genes: NoduleIII_MtrunA17Chr2g0314661

11. NAD+ kinase
   Leave_ATP + Leave_NAD → Leave_PROTON + Leave_ADP + Leave_NADP  (C)
   Genes: Leave_MtrunA17Chr3g0125211 or Leave_MtrunA17Chr4g0039281

12. RXN-5822
   Leave_WATER + Leave_NADP → Leave_Pi + Leave_NAD  (C)

13. NADH kinase
   Leave_ATP + Leave_NADH → Leave_PROTON + Leave_ADP + Leave_NADPH  (C)
   Genes: Leave_MtrunA17Chr2g0314661 or Leave_MtrunA17Chr4g0039281

14. RXN-7703
   Leave_WATER + Leave_NADPH → Leave_Pi + Leave_NADH  (C)

15. NAD+ kinase
   Root_ATP + Root_NAD → Root_PROTON + Root_ADP + Root_NADP  (C)
   Genes: Root_MtrunA17Chr3g0125211 or Root_MtrunA17Chr4g0039281

16. RXN-5822
   Root_WATER + Root_NADP → Root_Pi + Root_NAD  (C)

17. NADH kinase
   Root_ATP + Root_NADH → Root_PROTON + Root_ADP + Root_NADPH  (C)
   Genes: Root_MtrunA17Chr2g0314661 or Root_MtrunA17Chr4g0039281

18. RXN-7703
   Root_WATER + Root_NADPH → Root_Pi + Root_NADH  (C)

19. NAD+ kinase
   NoduleI_ATP + NoduleI_NAD → NoduleI_PROTON + NoduleI_ADP + NoduleI_NADP  (C)
   Genes: NoduleI_MtrunA17Chr3g0125211 or NoduleI_MtrunA17Chr4g0039281

20. RXN-5822
   NoduleI_WATER + NoduleI_NADP → NoduleI_Pi + NoduleI_NAD  (C)

21. NAD(P)+ transhydrogenase (B-specific)
   NoduleI_NAD + NoduleI_NADPH → NoduleI_NADH + NoduleI_NADP  (C)
   Genes: NoduleI_MtrunA17Chr4g0025661

22. NADH kinase
   NoduleI_ATP + NoduleI_NADH → NoduleI_PROTON + NoduleI_ADP + NoduleI_NADPH  (C)
   Genes: NoduleI_MtrunA17Chr2g0314661 or NoduleI_MtrunA17Chr4g0039281

23. RXN-7703
   NoduleI_WATER + NoduleI_NADPH → NoduleI_Pi + NoduleI_NADH  (C)

24. NAD+ kinase
   NoduleIId_ATP + NoduleIId_NAD → NoduleIId_PROTON + NoduleIId_ADP + NoduleIId_NADP  (C)
   Genes: NoduleIId_MtrunA17Chr3g0125211 or NoduleIId_MtrunA17Chr4g0039281

25. RXN-5822
   NoduleIId_WATER + NoduleIId_NADP → NoduleIId_Pi + NoduleIId_NAD  (C)

26. NAD(P)+ transhydrogenase (B-specific)
   NoduleIId_NAD + NoduleIId_NADPH → NoduleIId_NADH + NoduleIId_NADP  (C)
   Genes: NoduleIId_MtrunA17Chr4g0025661

27. NADH kinase
   NoduleIId_ATP + NoduleIId_NADH → NoduleIId_PROTON + NoduleIId_ADP + NoduleIId_NADPH  (C)
   Genes: NoduleIId_MtrunA17Chr2g0314661 or NoduleIId_MtrunA17Chr4g0039281

28. RXN-7703
   NoduleIId_WATER + NoduleIId_NADPH → NoduleIId_Pi + NoduleIId_NADH  (C)

29. NAD+ kinase
   NoduleIIp_ATP + NoduleIIp_NAD → NoduleIIp_PROTON + NoduleIIp_ADP + NoduleIIp_NADP  (C)
   Genes: NoduleIIp_MtrunA17Chr3g0125211 or NoduleIIp_MtrunA17Chr4g0039281

30. RXN-5822
   NoduleIIp_WATER + NoduleIIp_NADP → NoduleIIp_Pi + NoduleIIp_NAD  (C)

31. NAD(P)+ transhydrogenase (B-specific)
   NoduleIIp_NAD + NoduleIIp_NADPH → NoduleIIp_NADH + NoduleIIp_NADP  (C)
   Genes: NoduleIIp_MtrunA17Chr4g0025661

32. NADH kinase
   NoduleIIp_ATP + NoduleIIp_NADH → NoduleIIp_PROTON + NoduleIIp_ADP + NoduleIIp_NADPH  (C)
   Genes: NoduleIIp_MtrunA17Chr2g0314661 or NoduleIIp_MtrunA17Chr4g0039281

33. RXN-7703
   NoduleIIp_WATER + NoduleIIp_NADPH → NoduleIIp_Pi + NoduleIIp_NADH  (C)

34. NAD+ kinase
   NoduleIZ_ATP + NoduleIZ_NAD → NoduleIZ_PROTON + NoduleIZ_ADP + NoduleIZ_NADP  (C)
   Genes: NoduleIZ_MtrunA17Chr3g0125211 or NoduleIZ_MtrunA17Chr4g0039281

35. RXN-5822
   NoduleIZ_WATER + NoduleIZ_NADP → NoduleIZ_Pi + NoduleIZ_NAD  (C)

36. NAD(P)+ transhydrogenase (B-specific)
   NoduleIZ_NAD + NoduleIZ_NADPH → NoduleIZ_NADH + NoduleIZ_NADP  (C)
   Genes: NoduleIZ_MtrunA17Chr4g0025661

37. NADH kinase
   NoduleIZ_ATP + NoduleIZ_NADH → NoduleIZ_PROTON + NoduleIZ_ADP + NoduleIZ_NADPH  (C)
   Genes: NoduleIZ_MtrunA17Chr2g0314661 or NoduleIZ_MtrunA17Chr4g0039281

38. RXN-7703
   NoduleIZ_WATER + NoduleIZ_NADPH → NoduleIZ_Pi + NoduleIZ_NADH  (C)

39. NAD+ kinase
   NoduleIII_ATP + NoduleIII_NAD → NoduleIII_PROTON + NoduleIII_ADP + NoduleIII_NADP  (C)
   Genes: NoduleIII_MtrunA17Chr3g0125211 or NoduleIII_MtrunA17Chr4g0039281

40. RXN-5822
   NoduleIII_WATER + NoduleIII_NADP → NoduleIII_Pi + NoduleIII_NAD  (C)

41. NAD(P)+ transhydrogenase (B-specific)
   NoduleIII_NAD + NoduleIII_NADPH → NoduleIII_NADH + NoduleIII_NADP  (C)
   Genes: NoduleIII_MtrunA17Chr4g0025661

42. NADH kinase
   NoduleIII_ATP + NoduleIII_NADH → NoduleIII_PROTON + NoduleIII_ADP + NoduleIII_NADPH  (C)
   Genes: NoduleIII_MtrunA17Chr2g0314661 or NoduleIII_MtrunA17Chr4g0039281

43. RXN-7703
   NoduleIII_WATER + NoduleIII_NADPH → NoduleIII_Pi + NoduleIII_NADH  (C)